PWY-8440 in an organism or community that the file does not name
Subsystem of B_fragilis_NCTC9343 (cumbof/muODE), a genome-scale metabolic model of an organism or community that the file does not name. It holds 17 reactions and 6 genes.

1. Adenosine:phosphate alpha-D-ribosyltransferase, EC 2.4.2.1
   Phosphate + Adenosine <=> Adenine + Ribose 1-phosphate  (cytosol)
   Genes: NC_003228_3_3210 or NC_003228_3_984

2. Deoxyadenosine:orthophosphate ribosyltransferase, EC 2.4.2.1
   Phosphate + Deoxyadenosine <=> Adenine + deoxyribose-1-phosphate  (cytosol)
   Genes: NC_003228_3_3210 or NC_003228_3_984

3. Deoxyguanosine:orthophosphate ribosyltransferase, EC 2.4.2.1
   Phosphate + Deoxyguanosine <=> Guanine + deoxyribose-1-phosphate  (cytosol)
   Genes: NC_003228_3_3210 or NC_003228_3_984

4. guanosine:phosphate alpha-D-ribosyltransferase, EC 2.4.2.1
   Phosphate + Guanosine <=> Ribose 1-phosphate + Guanine  (cytosol)
   Genes: NC_003228_3_3210 or NC_003228_3_984

5. inosine:phosphate alpha-D-ribosyltransferase, EC 2.4.2.1
   Phosphate + Inosine <=> Ribose 1-phosphate + HYXN  (cytosol)
   Genes: NC_003228_3_3210 or NC_003228_3_984

6. Deoxyinosine:orthophosphate ribosyltransferase, EC 2.4.2.1
   Phosphate + Deoxyinosine <=> HYXN + deoxyribose-1-phosphate  (cytosol)
   Genes: NC_003228_3_3210 or NC_003228_3_984

7. deoxyuridine:orthophosphate 2-deoxy-D-ribosyltransferase, EC 2.4.2.1
   Phosphate + Deoxyuridine <=> Uracil + deoxyribose-1-phosphate  (cytosol)
   Genes: NC_003228_3_3210 or NC_003228_3_984

8. purine-nucleoside:phosphate ribosyltransferase, EC 2.4.2.1
   Phosphate + Nebularine <=> Ribose 1-phosphate + Purine  (cytosol)
   Genes: NC_003228_3_3210 or NC_003228_3_984

9. 1,2-Ethanediol:NAD+ oxidoreductase, EC 1.1.1.77
   NAD + 1,2-Ethanediol <=> H+ + NADH + Glycolaldehyde  (cytosol)
   Genes: NC_003228_3_203

10. Propane-1,2-diol:NAD+ oxidoreductase, EC 1.1.1.77
   NAD + 1,2-Propanediol <=> H+ + NADH + L-Lactaldehyde  (cytosol)
   Genes: NC_003228_3_203

11. L-Fuculose-1-phosphate lactaldehyde-lyase, EC 4.1.2.17
   L-Fuculose1-phosphate <=> Glycerone-phosphate + L-Lactaldehyde  (cytosol)
   Genes: NC_003228_3_204 or NC_003228_3_206

12. (S)-Propane-1,2-diol:NAD+ oxidoreductase, EC 1.1.1.77
   NAD + (2S)-propane-1,2-diol <=> H+ + NADH + L-Lactaldehyde  (cytosol)
   Genes: NC_003228_3_203

13. N-Ribosylnicotinamide:orthophosphate ribosyltransferase, EC 2.4.2.1
   Phosphate + N-Ribosylnicotinamide => H+ + Ribose 1-phosphate + Nicotinamide  (cytosol)
   Genes: NC_003228_3_3210 or NC_003228_3_984

14. Nicotinate D-ribonucleoside:orthophosphate ribosyltransferase, EC 2.4.2.1
   Phosphate + Nicotinate D-ribonucleoside => H+ + Ribose 1-phosphate + Niacin  (cytosol)
   Genes: NC_003228_3_3210 or NC_003228_3_984

15. Xanthosine:orthophosphate ribosyltransferase, EC 2.4.2.1
   Phosphate + Xanthosine => Ribose 1-phosphate + XAN  (cytosol)
   Genes: NC_003228_3_3210 or NC_003228_3_984

16. (R)-Propane-1,2-diol:NAD+ oxidoreductase, EC 1.1.1.77
   NAD + (R)-1,2-Propanediol <=> H+ + NADH + D-Lactaldehyde  (cytosol)
   Genes: NC_003228_3_203

17. ribose 1,5-bisphosphate isomerase, EC 5.3.1.29
   Ribose 1,5-bisphosphate <=> 2 H+ + D-Ribulose 1,5-bisphosphate  (cytosol)
   Genes: NC_003228_3_526